glycerol-3-phosphate to fumarate electron transfer in an organism or community that the file does not name
Subsystem of C_beijerinckii_791 (DriesClose/Validation-PaRMMoSaHN), a genome-scale metabolic model of an organism or community that the file does not name. It holds 6 reactions and 5 genes.

1. fumarate reductase (rxn08527_c0), EC 1.3.5.4
   Fumarate + Menaquinol 8 → Succinate + Menaquinone 8  (cytosol)
   Genes: HFBJIN_04425 and (HFBJIN_10700 or HFBJIN_10705) and HFBJIN_19330 and HFBJIN_21305

2. fumarate reductase complex (i.e. FRD, involved in anaerobic respiration, repressed in aerobic respiration) (rxn09272_c0), EC 1.3.5.1
   Succinate + Ubiquinone-8 → Fumarate + Ubiquinol-8  (cytosol)
   Genes: HFBJIN_04425

3. fumarate reductase (rxn08528_c0), EC 1.3.5.4
   Fumarate + 2-Demethylmenaquinol 8 → Succinate + 2-Demethylmenaquinone 8  (cytosol)
   Genes: HFBJIN_04425 and (HFBJIN_10700 or HFBJIN_10705) and HFBJIN_19330 and HFBJIN_21305

4. Succinic dehydrogenase (rxn09417_c0), EC 1.3.5.1
   Succinate + Ubiquinone-6 → Fumarate + Ubiquinol-6  (cytosol)
   Genes: HFBJIN_04425

5. succinate dehydrogenase (menaquinol 7:0 proton) (rxn13706_c0), EC 1.3.5.4
   Fumarate [cytosol] + mql7 [extracellular space] ⇌ Succinate [cytosol] + Menaquinone 7 [extracellular space]
   Genes: HFBJIN_04425 and (HFBJIN_10700 or HFBJIN_10705) and HFBJIN_19330 and HFBJIN_21305

6. succinate dehydrogenase (methylmenaquinol 7: 0proton) (rxn13707_c0), EC 1.3.5.4
   Fumarate [cytosol] + methymenaquinol 7 [extracellular space] → Succinate [cytosol] + methylmenaquinone 7 [extracellular space]
   Genes: HFBJIN_04425 and (HFBJIN_10700 or HFBJIN_10705) and HFBJIN_19330 and HFBJIN_21305